# Degradation of aromatic compounds - Cheilinus undulatus (humphead wrasse)
KEGG pathway cud01220
Organism: Cheilinus undulatus (humphead wrasse) (Eukaryotes > Animals > Fishes > other Teleostei)
The steps and any description are KEGG's general ones. This genome's genes are matched to them by orthology.
Class: Pathway map

Microorganisms are known to be capable of degrading diverse chemical substances including man-made chemicals in the environment that are mostly aromatic compounds. This diagram illustrates combination patterns of reaction modules for biodegradation of aromatic compounds, consisting of three main types of ring dihydroxylation modules, followed by meta- or ortho-cleavage modules, together with an optional preprocessing module for converting methyl group to carboxyl group on the aromatic ring.

## Reactions
* epsilon-Caprolactone => 6-Hydroxyhexanoic acid. epsilon-Caprolactone + H2O <=> 6-Hydroxyhexanoic acid (R03751, EC 3.1.1.17). Catalysed by gluconolactonase: rgn (121506380).
* 6-Hydroxyhexanoic acid => Adipate semialdehyde. 6-Hydroxyhexanoic acid + NADP+ <=> Adipate semialdehyde + NADPH + H+ (R05231, EC 1.1.1.2). Catalysed by alcohol dehydrogenase (NADP+): akr1a1a (121509673), akr1a1b (121511690).
* 1-Hydroxymethylnaphthalene => 1-Naphthaldehyde. 1-Hydroxymethylnaphthalene + NAD+ <=> 1-Naphthaldehyde + NADH + H+ (R06917, EC 1.1.1.1). Catalysed by S-(hydroxymethyl)glutathione dehydrogenase / alcohol dehydrogenase: 121516459, 121516845, 121525763, 121526253, 121526472, 121526678.
* (2-Naphthyl)methanol => 2-Naphthaldehyde. (2-Naphthyl)methanol + NAD+ <=> 2-Naphthaldehyde + NADH + H+ (R06927, EC 1.1.1.1). Catalysed by S-(hydroxymethyl)glutathione dehydrogenase / alcohol dehydrogenase: 121516459, 121516845, 121525763, 121526253, 121526472, 121526678.
